One subsystem of Bacillus subtilis (jmcamza/biotech-strains-gems), a genome-scale metabolic model of Bacillus subtilis: 10 reactions and 5 genes.
The model file names no subsystems; reactions are grouped by the subsystem or pathway that their identifiers have in BiGG, VMH, KEGG or MetaCyc, so a group may be only a fragment of its pathway.

reaction | equation | compartment | EC | gene rule | PMID
Murein D,D-carboxypeptidase (murein5p3p) (periplasm) | H2O + Two linked disacharide pentapeptide and tripeptide murein units (uncrosslinked, middle of chain) -> D-Alanine + Two linked disacharide tetrapeptide and tripeptide murein units (uncrosslinked, middle of chain) | periplasm | 3.4.16.4 | WP_013350728.1 or WP_014470334.1 | -
Murein polymerizing transglycosylase | 2 Undecaprenyl-diphospho-N-acetylmuramoyl-(N-acetylglucosamine)-L-ala-D-glu-meso-2,6-diaminopimeloyl-D-ala-D-ala [cytosol] -> 2 H+ [cytosol] + 2 Undecaprenyl diphosphate [cytosol] + Two linked disacharide pentapeptide murein units (uncrosslinked, middle of chain) [periplasm] | several | - | WP_013353958.1 or WP_014470432.1 | -
Murein crosslinking transpeptidase 1A:(A2pm->D-ala) (periplasm) | Two linked disacharide pentapeptide murein units (uncrosslinked, middle of chain) -> D-Alanine + Two disacharide linked murein units, pentapeptide crosslinked tetrapeptide (A2pm->D-ala) (middle of chain) | periplasm | - | WP_013351039.1 | -
Murein D,D-carboxypeptidase (murein5px4p) (periplasm) | H2O + Two disacharide linked murein units, pentapeptide crosslinked tetrapeptide (A2pm->D-ala) (middle of chain) -> D-Alanine + Two disacharide linked murein units, tetrapeptide corsslinked tetrapeptide (A2pm->D-ala) (middle of chain) | periplasm | 3.4.16.4 | WP_013350728.1 or WP_014470334.1 | -
Murein crosslinking transpeptidase 1B:(A2pm->A2pm) (periplasm) | Two linked disacharide pentapeptide murein units (uncrosslinked, middle of chain) -> D-Alanyl-D-alanine + Two disacharide linked murein units, pentapeptide corsslinked tripeptide (A2pm->A2pm) (middle of chain) | periplasm | - | WP_013351039.1 | -
Murein D,D-carboxypeptidase (murein5p5p) (periplasm) | H2O + Two linked disacharide pentapeptide murein units (uncrosslinked, middle of chain) -> D-Alanine + Two linked disacharide pentapeptide and tetrapeptide murein units (uncrosslinked, middle of chain) | periplasm | 3.4.16.4 | WP_013350728.1 or WP_014470334.1 | -
Murein D,D-carboxypeptidase (murein5p4p) (periplasm) | H2O + Two linked disacharide pentapeptide and tetrapeptide murein units (uncrosslinked, middle of chain) -> D-Alanine + Two linked disacharide tetrapeptide murein units (uncrosslinked, middle of chain) | periplasm | 3.4.16.4 | WP_013350728.1 or WP_014470334.1 | -
Murein polymerizing transglycosylase 2 (three linked units) | Undecaprenyl-diphospho-N-acetylmuramoyl-(N-acetylglucosamine)-L-ala-D-glu-meso-2,6-diaminopimeloyl-D-ala-D-ala [cytosol] + Two linked disacharide pentapeptide murein units (uncrosslinked, middle of chain) [periplasm] -> H+ [cytosol] + Undecaprenyl diphosphate [cytosol] + Three linked disacharide pentapeptide murein units (uncrosslinked, middle of chain) [periplasm] | several | - | - | -
Murein crosslinking transpeptidase 1A:(A2pm->D-ala) (periplasm) | Three linked disacharide pentapeptide murein units (uncrosslinked, middle of chain) -> 2 D-Alanine + Three disacharide linked murein units (pentapeptide crosslinked tetrapeptide (A2pm->D-ala) tetrapeptide corsslinked tetrapeptide (A2pm->D-ala)) (middle of chain) | periplasm | - | WP_013351039.1 | -
Murein D,D-carboxypeptidase (murein5px4px4p) (periplasm) | H2O + Three disacharide linked murein units (pentapeptide crosslinked tetrapeptide (A2pm->D-ala) tetrapeptide corsslinked tetrapeptide (A2pm->D-ala)) (middle of chain) -> D-Alanine + Three disacharide linked murein units (tetrapeptide crosslinked tetrapeptide (A2pm->D-ala) & tetrapeptide corsslinked tetrapeptide (A2pm->D-ala)) (middle of chain) | periplasm | 3.4.16.4 | WP_013350728.1 or WP_014470334.1 | -

Genes: WP_013351039.1, WP_013350728.1, WP_014470334.1, WP_013353958.1, WP_014470432.1

Subsystem: Murein Biosynthesis